Histidine Metabolism in Escherichia coli str. K-12 substr. MG1655
Subsystem of tsampler (dmccloskey/thermodynamics), a genome-scale metabolic model of Escherichia coli str. K-12 substr. MG1655. It holds 3 reactions and 1 gene.

reaction | equation | compartment | EC | gene rule | PMID
phosphoribosylpyrophosphate synthetase | ATP [cytosol] + alpha-D-Ribose 5-phosphate [cytosol] → H+ [cytosol] + AMP [cytosol] + 5-Phospho-alpha-D-ribose 1-diphosphate [cytosol] + PRPPS_plus | several | 2.7.6.1 | prs [b1207] | -
PRPPS_reverse | H+ [cytosol] + AMP [cytosol] + 5-Phospho-alpha-D-ribose 1-diphosphate [cytosol] → ATP [cytosol] + alpha-D-Ribose 5-phosphate [cytosol] + PRPPS_reverse_plus | several | - | prs [b1207] | -
prpp_to_his_DASH_L | L-Glutamine [cytosol] + ATP [cytosol] + 2 NAD+ [cytosol] + 3 H2O [cytosol] + 5-Phospho-alpha-D-ribose 1-diphosphate [cytosol] → 2 Diphosphate [cytosol] + L-Histidine [cytosol] + 2 NADH [cytosol] + Phosphate [cytosol] + 5 H+ [cytosol] + 2-Oxoglutarate [cytosol] + 5-Amino-1-(5-Phospho-D-ribosyl)imidazole-4-carboxamide [cytosol] + prpp_to_his-L_plus | several | - | - | -